One subsystem of AGORA2 Streptococcus agalactiae GB00874, a genome-scale metabolic model of Streptococcus agalactiae GB00874, version 2.01: 4 reactions and 4 genes.

reaction | equation | compartment | EC | gene rule | PMID
Glyoxylate Oxidase | glyoxylate + H2O + NAD+ → 2 H+ + NADH + oxalate(2-) | cytosol | - | WP_000323650.1 | -
Glycolate dehydrogenase (NAD) | glyoxylate + H+ + NADH → glycolate + NAD+ | cytosol | 1.1.1.26 | (SAG0343_RS114525 and SAG0343_RS114525) or SAG0343_RS114525 | -
Glycolate Dehydrogenase (NADP) | glyoxylate + H+ + NADPH → glycolate + NADP+ | cytosol | 1.1.1.79 | SAG0343_RS114525 and SAG0343_RS114525 | -
hydroxypyruvate isomerase | 3-hydroxypyruvate ⇌ 2-Hydroxy-3-oxopropanoate | cytosol | 5.3.1.22 | WP_000686152.1 or lacA [WP_000152527.1] | -

Subsystem: Glyoxylate and dicarboxylate metabolism